# Cardiolipin Biosynthesis CL(i-12:0/a-25:0/i-22:0/a-25:0)[rac] (SMP0427150)

Organism: Mus musculus
Category: Metabolite Pathway / Metabolic

## Description
Cardiolipin (CL) is an important component of the inner mitochondrial membrane where it constitutes about 20% of the total lipid composition. It is essential for the optimal function of numerous enzymes that are involved in mitochondrial energy metabolism (Wikipedia). Cardiolipin biosynthesis occurs mainly in the mitochondria, but there also exists an alternative synthesis route for CDP-diacylglycerol that takes place in the endoplasmic reticulum. This second route may supplement this pathway. All membrane-localized enzymes are coloured dark green in the image. First, dihydroxyacetone phosphate (or glycerone phosphate) from glycolysis is used by the cytosolic enzyme glycerol-3-phosphate dehydrogenase [NAD(+)] to synthesize sn-glycerol 3-phosphate. Second, the mitochondrial outer membrane enzyme glycerol-3-phosphate acyltransferase esterifies an acyl-group to the sn-1 position of sn-glycerol 3-phosphate to form 1-acyl-sn-glycerol 3-phosphate (lysophosphatidic acid or LPA). Third, the enzyme 1-acyl-sn-glycerol-3-phosphate acyltransferase converts LPA into phosphatidic acid (PA or 1,2-diacyl-sn-glycerol 3-phosphate) by esterifying an acyl-group to the sn-2 position of the glycerol backbone. PA is then transferred to the inner mitochondrial membrane to continue cardiolipin synthesis. Fourth, magnesium-dependent phosphatidate cytidylyltransferase catalyzes the conversion of PA into CDP-diacylglycerol. Fifth, CDP-diacylglycerol--glycerol-3-phosphate 3-phosphatidyltransferase synthesizes phosphatidylglycerophosphate (PGP). Sixth, phosphatidylglycerophosphatase and protein-tyrosine phosphatase dephosphorylates PGP to form phosphatidylglycerol (PG). Last, cardiolipin synthase catalyzes the synthesis of cardiolipin by transferring a phosphatidyl group from a second CDP-diacylglycerol to PG. It requires a divalent metal cation cofactor.

## References
PMID 3027100, PMID 3755721, PMID 3015943, PMID 1721057, PMID 16682971, PMID 16141072